One subsystem of Pseudomonas_SEED_model (Devlin-Moyer/macaw), a genome-scale metabolic model of Pseudomonas putida KT2440: 12 reactions and 12 genes.
The model file names no subsystems; reactions are grouped by the subsystem or pathway that their identifiers have in BiGG, VMH, KEGG or MetaCyc, so a group may be only a fragment of its pathway.

- CDP-glucose => H2O + CDP-4-dehydro-6-deoxy-D-glucose in the cytosol_0. CDPglucose 4,6-hydro-lyase (EC 4.2.1.45), encoded by PP_5033.
- CDPparatose <=> CDPtyvelose in the cytosol_0. CDP-3,6-dideoxy-D-glucose 2-epimerase (EC 5.1.3.10), encoded by PP_1811.
- NADPH + H+ + CDP-4-dehydro-3,6-dideoxy-D-glucose <=> NADP + CDP-abequose in the cytosol_0. CDP-abequose:NADP+ 4-oxidoreductase (EC 1.1.1.-, 1.1.1.341, 4.2.1.-), encoded by PP_3358.
- NADP + UDP-MurNAc <=> NADPH + H+ + UDP-N-acetylglucosamine enolpyruvate in the cytosol_0. UDP-N-acetylmuramate:NADP+ oxidoreductase (EC 1.1.1.158, 1.3.1.98), encoded by PP_1904.
- UDP-N-acetylglucosamine + Phosphoenolpyruvate <=> Phosphate + UDP-N-acetylglucosamine enolpyruvate in the cytosol_0. Phosphoenolpyruvate UDP N acetyl D glucosamine 1 carboxyvinyl transferase (EC 2.5.1.7), encoded by PP_0964.
- Acetyl-CoA + D-Glucosamine1-phosphate => CoA + H+ + N-Acetyl-D-glucosamine1-phosphate in the cytosol_0. Acetyl-CoA:D-glucosamine-1-phosphate N-acetyltransferase (EC 2.3.1.157), encoded by PP_5411 and PP_5411.
- UTP + N-Acetyl-D-glucosamine1-phosphate <=> PPi + UDP-N-acetylglucosamine in the cytosol_0. UTP:N-acetyl-alpha-D-glucosamine-1-phosphate uridylyltransferase (EC 2.7.7.23), encoded by PP_5411 and PP_5411.
- H2O + UDP-N-acetylglucosamine => UDP + N-Acetyl-D-mannosamine in the cytosol_0. UDP-N-acetyl-D-glucosamine 2-epimerase (EC 3.2.1.183, 5.1.3.14), encoded by PP_1811.
- N-Acetyl-D-glucosamine <=> N-Acetyl-D-mannosamine in the cytosol_0. N acetyl D glucosamine 2 epimerase (EC 2.7.1.59, 5.1.3.8), encoded by PP_1014.
- UDP-N-acetylglucosamine <=> UDP-N-acetyl-D-galactosamine in the cytosol_0. UDP-N-acetyl-D-glucosamine 4-epimerase (EC 5.1.3.2, 5.1.3.7), encoded by PP_3206 or PP_0501 or PP_1803 or PP_3129.
- UDP-N-acetylglucosamine <=> UDP-N-acetyl-D-mannosamine in the cytosol_0. UDP-N-acetyl-D-glucosamine 2-epimerase (EC 5.1.3.14), encoded by PP_1811.
- D-Glucosamine1-phosphate <=> D-Glucosamine phosphate in the cytosol_0. D-Glucosamine 1-phosphate 1,6-phosphomutase (EC 5.4.2.10), encoded by PP_4716.

Genes: PP_5033, PP_1811, PP_3206, PP_0501, PP_1803, PP_3129, PP_3358, PP_1904, PP_0964, PP_5411, PP_1014, PP_4716

Subsystem: Amino sugar and nucleotide sugar metabolism